Organism: Campylobacter coli
Category: Metabolite Pathway / Metabolic
Propagated by homology from SMP0653513

## Description
The metabolism of 1-Acyl-sn-glycero-3-phosphoethanolamine compounds represents a tightly coordinated sequence of biosynthetic and degradative processes that connect lipid metabolism with central carbon pathways such as glycolysis. The pathway typically begins with the formation of glycerol 3-phosphate, generated through the NADPH-dependent reduction of dihydroxyacetone phosphate (DHAP) by glycerol-3-phosphate dehydrogenase, linking the lipid pathway to glycolytic intermediates. This glycerol 3-phosphate then serves as a foundational scaffold for phospholipid biosynthesis. In the first acylation step, glycerol-3-phosphate acyltransferase transfers an acyl group from a corresponding acyl-CoA (such as lauroyl-, myristoyl-, or palmitoyl-CoA) to the sn-1 position, producing a lysophosphatidic acid (LysoPA) species. A second acyl chain, typically unsaturated, is added at the sn-2 position by 1-acylglycerol-3-phosphate O-acyltransferase, forming a fully acylated phosphatidic acid (PA). This PA is then activated by CDP-diglyceride synthetase using cytidine triphosphate (CTP) to yield CDP-diacylglycerol (CDP-DG), a key intermediate in the biosynthesis of phospholipids. Through the action of phosphatidylserine synthase, L-serine is incorporated to form phosphatidylserine (PS), which is subsequently decarboxylated by phosphatidylserine decarboxylase to produce phosphatidylethanolamine (PE). This PE can then undergo N-acylation of its ethanolamine headgroup, catalyzed by phospholipase A1, which transfers an additional acyl group (often saturated) from an acyl-CoA to form 1-Acyl-sn-glycero-3-phosphoethanolamine (N-acyl-PE). At this point, the N-acyl-PE molecule may function as a membrane-associated signaling or structural lipid. However, it can also be routed back into central metabolism. Glycerophosphoryl diester phosphodiesterase hydrolyzes the compound to yield 1-acyl-sn-glycerol 3-phosphate, ethanolamine, and a proton. The liberated ethanolamine is further catabolized by ethanolamine ammonia-lyase, which converts it into acetaldehyde and ammonia. Acetaldehyde is then oxidized by acetaldehyde dehydrogenase in the presence of NAD⁺ and Coenzyme A to form acetyl-CoA, a core metabolic intermediate that feeds directly into the TCA cycle or glycolysis via the acetyl-CoA.

Pathway: 2-Acyl-sn-glycero-3-phosphoethanolamine (N-C12:0) metabolism (SMP0685465)